2-methylpropene degradation in an organism or community that the file does not name
Subsystem of C_acetobutylicum (DriesClose/Validation-PaRMMoSaHN), a genome-scale metabolic model of an organism or community that the file does not name. It holds 26 reactions and 5 genes.

1. Acetyl-CoA:acetyl-CoA C-acetyltransferase, EC 2.3.1.16, 2.3.1.9
   2 Acetyl-CoA ⇌ CoA + Acetoacetyl-CoA  (cytosol)
   Genes: BCPNCO_14705 or BCPNCO_19510

2. (S)-3-Hydroxybutanoyl-CoA:NAD+ oxidoreductase, EC 1.1.1.35
   NAD + (S)-3-Hydroxybutyryl-CoA ⇌ H+ + NADH + Acetoacetyl-CoA  (cytosol)
   Genes: BCPNCO_13885

3. butanoyl-CoA:acetyl-CoA C-butanoyltransferase, EC 2.3.1.9, 2.3.1.16
   Acetyl-CoA + Butyryl-CoA ⇌ CoA + 3-Oxohexanoyl-CoA  (cytosol)
   Genes: BCPNCO_14705 or BCPNCO_19510

4. (S)-Hydroxyhexanoyl-CoA:NAD+ oxidoreductase, EC 1.1.1.35
   NAD + (S)-Hydroxyhexanoyl-CoA ⇌ H+ + NADH + 3-Oxohexanoyl-CoA  (cytosol)
   Genes: BCPNCO_13885

5. (S)-3-Hydroxyhexadecanoyl-CoA:NAD+ oxidoreductase, EC 1.1.1.35
   NAD + (S)-3-Hydroxyhexadecanoyl-CoA ⇌ H+ + NADH + 3-Oxopalmitoyl-CoA  (cytosol)
   Genes: BCPNCO_13885

6. (S)-3-Hydroxydodecanoyl-CoA:NAD+ oxidoreductase, EC 1.1.1.35
   NAD + (S)-3-Hydroxydodecanoyl-CoA ⇌ H+ + NADH + 3-Oxododecanoyl-CoA  (cytosol)
   Genes: BCPNCO_13885

7. (S)-Hydroxydecanoyl-CoA:NAD+ oxidoreductase, EC 1.1.1.35
   NAD + (S)-Hydroxydecanoyl-CoA ⇌ H+ + NADH + 3-Oxodecanoyl-CoA  (cytosol)
   Genes: BCPNCO_13885

8. (S)-Hydroxyoctanoyl-CoA:NAD+ oxidoreductase, EC 1.1.1.35
   NAD + (S)-Hydroxyoctanoyl-CoA ⇌ H+ + NADH + 3-Oxooctanoyl-CoA  (cytosol)
   Genes: BCPNCO_13885

9. 3alpha,7alpha,24-trihydroxy-5beta-cholestanoyl-CoA:NAD+ oxidoreductase, EC 1.1.1.35
   NAD + 3alpha,7alpha,24-Trihydroxy-5beta-cholestanoyl-CoA ⇌ H+ + NADH + 3alpha,7alpha-Dihydroxy-5beta-24-oxocholestanoyl-CoA  (cytosol)
   Genes: BCPNCO_13885

10. 3alpha,7alpha,12alpha,24-tetrahydroxy-5beta-cholestanoyl-CoA:NAD+ oxidoreductase, EC 1.1.1.35
   NAD + 3alpha,7alpha,12alpha,24-Tetrahydroxy-5beta-cholestanoyl-CoA ⇌ H+ + NADH + 3alpha,7alpha,12alpha-Trihydroxy-5beta-24-oxocholestanoyl-CoA  (cytosol)
   Genes: BCPNCO_13885

11. 3alpha,7alpha,12alpha,24-tetrahydroxy-5beta-cholestanoyl-CoA:NAD+ oxidoreductase, EC 1.1.1.35
   NAD + (24R,25R)-3alpha,7alpha,12alpha,24-Tetrahydroxy-5beta-cholestan-26- oyl-CoA ⇌ H+ + NADH + 3alpha,7alpha,12alpha-Trihydroxy-5beta-24-oxocholestanoyl-CoA  (cytosol)
   Genes: BCPNCO_13885

12. (3S)-3-Hydroxyacyl-CoA:NAD+ oxidoreductase, EC 1.1.1.35
   NAD + (Hydroxymethylphenyl)succinyl-CoA ⇌ H+ + NADH + Benzoylsuccinyl-CoA  (cytosol)
   Genes: BCPNCO_13885

13. ethylene oxide hydrolase, EC 3.3.2.10
   H2O + Ethylene oxide → 1,2-Ethanediol  (cytosol)
   Genes: BCPNCO_03850

14. (S)-3-hydroxyacyl-CoA:NAD+ oxidoreductase, EC 1.1.1.35
   H+ + NADH + 3-Oxoadipyl-CoA → NAD + (3S)-3-Hydroxyadipyl-CoA  (cytosol)
   Genes: BCPNCO_13885

15. 14,15-EET hydrolase, EC 3.3.2.10
   H2O + 14,15-EET ⇌ 14,15-DHET  (cytosol)
   Genes: BCPNCO_03850

16. 11,12-EET hydrolase, EC 3.3.2.10
   H2O + 11,12-EET ⇌ 11,12-DHET  (cytosol)
   Genes: BCPNCO_03850

17. 8,9-EET hydrolase, EC 3.3.2.10
   H2O + 8,9-EET ⇌ 8,9-DHET  (cytosol)
   Genes: BCPNCO_03850

18. 5,6-EET hydrolase, EC 3.3.2.10
   H2O + 5,6-EET ⇌ 5,6-DHET  (cytosol)
   Genes: BCPNCO_03850

19. (3S)-3-Hydroxyacyl-CoA:NAD+ oxidoreductase, EC 1.1.1.35
   NAD + (S)-3-Hydroxyacyl-CoA ⇌ H+ + NADH + 3-Oxoacyl-CoA  (cytosol)
   Genes: BCPNCO_13885

20. (S)-3-Hydroxytetradecanoyl-CoA:NAD+ oxidoreductase, EC 1.1.1.35
   H+ + NADH + 3-Oxotetradecanoyl-CoA → NAD + (S)-3-Hydroxytetradecanoyl-CoA  (cytosol)
   Genes: BCPNCO_13885

21. rxn07680, EC 1.1.1.35
   NAD + 3-Hydroxy-OPC8-CoA ⇌ H+ + NADH + 3-Oxo-OPC8-CoA  (cytosol)
   Genes: BCPNCO_13885

22. rxn07684, EC 1.1.1.35
   NAD + 3-Hydroxy-OPC6-CoA ⇌ H+ + NADH + 3-Oxo-OPC6-CoA  (cytosol)
   Genes: BCPNCO_13885

23. rxn07688, EC 1.1.1.35
   NAD + 3-Hydroxy-OPC4-CoA ⇌ H+ + NADH + 3-Oxo-OPC4-CoA  (cytosol)
   Genes: BCPNCO_13885

24. 3-hydroxy-5-methylhex-4-enoyl-CoA:NAD+ oxidoreductase, EC 1.1.1.35
   NAD + 3-Hydroxy-5-methylhex-4-enoyl-CoA ⇌ H+ + NADH + 5-Methyl-3-oxo-4-hexenoyl-CoA  (cytosol)
   Genes: BCPNCO_13885

25. 3-hydroxyacyl-CoA dehydrogenase (3-oxooctadecanoyl-CoA), EC 1.1.1.35
   NAD + (S)-3-Hydroxyoctadecanoyl-CoA → H+ + NADH + 3-Oxostearoyl-CoA  (cytosol)
   Genes: BCPNCO_13885

26. 3-Hydroxy-2-methylpropanoate:NAD+ oxidoreductase, EC 1.1.1.35
   NAD + (2R)-3-hydroxy-2-methylpropanoate ⇌ H+ + NADH + (2S)-2-methyl-3-oxopropanoate  (cytosol)
   Genes: BCPNCO_13885 or BCPNCO_17085